Organism: Mus musculus
Category: Metabolite Pathway / Metabolic

Description:
A triglyceride (TG, triacylglycerol, TAG, or triacylglyceride) is an ester derived from glycerol and three fatty acids. Triglycerides are the main constituents of body fat in humans and other animals, as well as vegetable fat. They are also present in the blood to enable the bidirectional transference of adipose fat and blood glucose from the liver, and are a major component of human skin oils. (Wikipedia) De novo biosynthesis of triglycerides is also known as the phosphatidic acid pathway, and it is mainly associated with the liver and adipose tissue. All membrane-localized enzymes are coloured dark green in the image. First, dihydroxyacetone phosphate (or glycerone phosphate) from glycolysis is used by the cytosolic enzyme glycerol-3-phosphate dehydrogenase [NAD(+)] to synthesize sn-glycerol 3-phosphate. Second, the mitochondrial outer membrane enzyme glycerol-3-phosphate acyltransferase esterifies an acyl-group to the sn-1 position of sn-glycerol 3-phosphate to form 1-acyl-sn-glycerol 3-phosphate (lysophosphatidic acid or LPA). The next three steps are localized to the endoplasmic reticulum membrane. The enzyme 1-acyl-sn-glycerol-3-phosphate acyltransferase converts LPA into phosphatidic acid (1,2-diacyl-sn-glycerol 3-phosphate) by esterifying an acyl-group to the sn-2 position of the glycerol backbone. Next, magnesium-dependent phosphatidate phosphatase catalyzes the conversion of phosphatidic acid into diacylglycerol. Last, the enzyme diacylglycerol O-acyltransferase synthesizes triacylglycerol from diacylglycerol and a fatty acyl-CoA.

Proteins:
Glycerol-3-phosphate dehydrogenase [NAD(+)], cytoplasmic (Gpd1, P13707); Glycerol-3-phosphate dehydrogenase [NAD(+)], cytoplasmic (Gpd1, Q5DTS5); Glycerol-3-phosphate acyltransferase; 1-acyl-sn-glycerol-3-phosphate acyltransferase

Genes in the diagram:
Gpam, Agpat1, Lpin1, Dgat1

Metabolites:
Coenzyme A; DG(18:3(6Z,9Z,12Z)/18:0/0:0); Dihydroxyacetone phosphate; Docosahexaenoyl-CoA; Glycerol 3-phosphate; Hydrogen Ion; LysoPA(18:3(6Z,9Z,12Z)/0:0); NAD; NADH; PA(18:3(6Z,9Z,12Z)/18:0); Phosphate; Stearoyl-CoA; TG(18:3(6Z,9Z,12Z)/18:0/22:6(4Z,7Z,10Z,13Z,16Z,19Z)); Water; γ-Linolenoyl-CoA

Reactions among these elements:
1. Dihydroxyacetone phosphate + NADH => Glycerol 3-phosphate + NAD; catalyst: Glycerol-3-phosphate dehydrogenase [NAD(+)], cytoplasmic (Gpd1)
2. γ-Linolenoyl-CoA + Glycerol 3-phosphate => Coenzyme A + LysoPA(18:3(6Z,9Z,12Z)/0:0); catalyst: Glycerol-3-phosphate acyltransferase (Gpam)
3. LysoPA(18:3(6Z,9Z,12Z)/0:0) + Stearoyl-CoA => Coenzyme A + PA(18:3(6Z,9Z,12Z)/18:0); catalyst: 1-Acyl-sn-glycerol-3-phosphate acyltransferase
4. PA(18:3(6Z,9Z,12Z)/18:0) + Water => DG(18:3(6Z,9Z,12Z)/18:0/0:0) + Phosphate; catalyst: Phosphatidate phosphatase
5. DG(18:3(6Z,9Z,12Z)/18:0/0:0) + Docosahexaenoyl-CoA => TG(18:3(6Z,9Z,12Z)/18:0/22:6(4Z,7Z,10Z,13Z,16Z,19Z)) + Coenzyme A; catalyst: Diacylglycerol O-acyltransferase

References:
PMID 3027100, PMID 3755721, PMID 3015943, PMID 1721057, PMID 16682971, PMID 16141072, PMID 9299423, PMID 14656967, PMID 15367102, PMID 11792863, PMID 11138012, PMID 9789033

Pathway: De Novo Triacylglycerol Biosynthesis TG(18:3(6Z,9Z,12Z)/18:0/22:6(4Z,7Z,10Z,13Z,16Z,19Z)) (SMP0137699)